Path2Models BMID000000141938: Propanoate metabolism
Organism: Parvibaculum lavamentivorans (strain DS-1 / DSM 13023 / NCIMB 13966)
23 reactions and 62 genes.
The model assigns no subsystems; reactions are grouped by the KEGG pathway of their KEGG reaction, so a group may be only a fragment of its pathway. Arrows are two-way because the pipeline did not curate directions.

- CoA + acetoacetyl-CoA(4-) ⇌ 2 acetyl-CoA(4-) in the intracellular. Acetyl-CoA:acetyl-CoA C-acetyltransferase (EC 2.3.1.16, 2.3.1.9), encoded by Plav_0090 or Plav_0359 or Plav_0464 or Plav_0494 or Plav_1545 or Plav_1573 or Plav_1757 or Plav_2783 or Plav_3070 or Plav_3240.
- CoA + 3-oxopropanoate + NAD(+) ⇌ NADH(2-) + CO(2) + acetyl-CoA(4-) in the intracellular. 3-Oxopropanoate:NAD+ oxidoreductase (decarboxylating, CoA-acetylating) (EC 1.2.1.-, 1.2.1.18, 1.2.1.27), encoded by Plav_1446 or MetaCyc_GHQA_1463_MONOMER.
- CO(2) + acetyl-CoA(4-) + NADPH ⇌ CoA + 3-oxopropanoate + NADP(+) in the intracellular. 3-Oxopropanoate:NADP+ oxidoreductase (decarboxylating, CoA-acetylating) (EC 1.2.1.-, 1.2.1.18), encoded by Plav_1446.
- 3-oxopropanoate + L-alanine zwitterion ⇌ beta-alanine zwitterion + pyruvate in the intracellular. L-Alanine:3-oxopropanoate aminotransferase (EC 2.6.1.18), encoded by Plav_0278 or MetaCyc_GHQA_283_MONOMER.
- 3-oxopropanoate + L-glutamate ⇌ beta-alanine zwitterion + 2-oxoglutarate in the intracellular. beta-alanine:2-oxoglutarate aminotransferase (EC 2.6.1.19, 2.6.1.55), encoded by Plav_0278.
- pyruvate + succinate(2-) ⇌ (2S,3R)-3-hydroxybutane-1,2,3-tricarboxylate in the intracellular. (2S,3R)-3-hydroxybutane-1,2,3-tricarboxylate pyruvate-lyase (succinate-forming) (EC 4.1.3.30), encoded by MetaCyc_GHQA_288_MONOMER.
- H(+) + malonyl-CoA(5-) + NADPH ⇌ CoA + 3-oxopropanoate + NADP(+) in the intracellular. 3-oxopropanoate:NADP+ oxidoreductase (CoA-malonylating) (EC 1.2.1.-, 1.2.1.18, 1.2.1.75), encoded by Plav_1446.
- H(+) + acetone + NADPH ⇌ propan-2-ol + NADP(+) in the intracellular. Propan-2-ol:NADP+ oxidoreductase (EC 1.1.1.2, 1.1.1.80), no gene assigned.
- H(+) + malonyl-CoA(5-) + ADP + phosphate ⇌ acetyl-CoA(4-) + ATP + bicarbonate in the intracellular. Acetyl-CoA:carbon-dioxide ligase (ADP-forming) (EC 6.4.1.2), encoded by Plav_0141 or Plav_1724 or Plav_3291 or Plav_3292.
- H(+) + (S)-methylmalonyl-CoA(5-) + ADP + phosphate ⇌ ATP + bicarbonate + propionyl-CoA(4-) in the intracellular. Propanoyl-CoA:carbon-dioxide ligase (ADP-forming) (EC 6.4.1.3), encoded by Plav_2771 or Plav_2772.
- CoA + NAD(+) + (S)-methylmalonate semialdehyde ⇌ NADH(2-) + CO(2) + propionyl-CoA(4-) in the intracellular. (S)-Methylmalonate semialdehyde:NAD+ oxidoreductase (CoA-propanoylating) (EC 1.2.1.27), encoded by Plav_1446.
- H(+) + NADH(2-) + (R)-methylmalonyl-CoA(5-) ⇌ CoA + NAD(+) + (S)-methylmalonate semialdehyde in the intracellular. 3-Oxopropanoate:NAD+ oxidoreductase (decarboxylating, CoA-acetylating) (EC 1.2.1.18), encoded by Plav_1446.
- H(+) + NADH(2-) + propanal ⇌ propan-1-ol + NAD(+) in the intracellular. Propane-1,3-diol:NAD+ 1-oxidoreductase (EC 1.1.1.1, 1.1.1.202), encoded by MetaCyc_GHQA_89_MONOMER or MetaCyc_GHQA_378_MONOMER or MetaCyc_GHQA_387_MONOMER or MetaCyc_GHQA_456_MONOMER or MetaCyc_GHQA_1110_MONOMER or MetaCyc_GHQA_1111_MONOMER or MetaCyc_GHQA_1115_MONOMER or MetaCyc_GHQA_1160_MONOMER or MetaCyc_GHQA_1278_MONOMER or MetaCyc_GHQA_1399_MONOMER or MetaCyc_GHQA_1828_MONOMER or MetaCyc_GHQA_1903_MONOMER or MetaCyc_GHQA_2111_MONOMER or MetaCyc_GHQA_2433_MONOMER or MetaCyc_GHQA_2438_MONOMER or MetaCyc_GHQA_2534_MONOMER or MetaCyc_GHQA_3051_MONOMER or MetaCyc_GHQA_3391_MONOMER.
- H(+) + AMP + propionyl-CoA(4-) ⇌ CoA + propanoyl-AMP(1-) in the intracellular. Propionyladenylate:CoA propionyltransferase (EC 6.2.1.1, 6.2.1.17), encoded by Plav_2084 or Plav_1331.
- H(+) + ATP + propionate ⇌ diphosphate(3-) + propanoyl-AMP(1-) in the intracellular. ATP:propanoate adenylyltransferase (EC 2.8.3.1, 6.2.1.1, 6.2.1.17), encoded by Plav_2084 or Plav_1331.
- Electron-transferring flavoprotein + propionyl-CoA(4-) ⇌ a reduced electron-transfer flavoprotein + acryloyl-CoA(4-) in the intracellular. Propanoyl-CoA:(acceptor) 2,3-oxidoreductase (EC 1.3.8.7, 1.3.99.3), encoded by Plav_0392 or Plav_0463 or Plav_0925 or Plav_1624.
- H2O + acryloyl-CoA(4-) ⇌ 3-hydroxypropanoyl-CoA(4-) in the intracellular. 3-Hydroxypropionyl-CoA hydro-lyase (EC 4.2.1.116, 4.2.1.17), encoded by Plav_0465 or Plav_0474 or Plav_0566 or Plav_1018 or Plav_1365 or Plav_1403 or Plav_1685 or Plav_1794 or Plav_2642 or Plav_2899 or Plav_3661.
- ATP + propionate ⇌ propanoyl phosphate + ADP in the intracellular. ATP:propanoate phosphotransferase (EC 2.7.2.1, 2.7.2.15), encoded by Plav_3453.
- NH4(+) + 2-oxobutanoate ⇌ 1-aminocyclopropanecarboxylic acid zwitterion + H2O in the intracellular. 1-aminocyclopropane-1-carboxylate aminohydrolase (isomerizing) (EC 3.5.99.7), encoded by MetaCyc_GHQA_946_MONOMER.
- ADP + phosphate + succinyl-CoA(5-) ⇌ CoA + succinate(2-) + ATP in the intracellular. Succinate:CoA ligase (ADP-forming) (EC 6.2.1.4, 6.2.1.5), encoded by Plav_1452 or Plav_1453.
- H(+) + CoA + succinate(2-) + GTP ⇌ GDP(2-) + phosphate + succinyl-CoA(5-) in the intracellular. Succinate:CoA ligase (GDP-forming) (EC 6.2.1.4), encoded by Plav_1452 or Plav_1453.
- succinyl-CoA(5-) ⇌ (R)-methylmalonyl-CoA(5-) in the intracellular. (R)-Methylmalonyl-CoA CoA-carbonylmutase (EC 5.4.99.2), encoded by Plav_1702.
- (R)-methylmalonyl-CoA(5-) ⇌ (S)-methylmalonyl-CoA(5-) in the intracellular. Methylmalonyl-CoA epimerase (EC 5.1.99.1), encoded by Plav_3210.